Amino sugar and nucleotide sugar metabolism in an organism or community that the file does not name
Subsystem of combined_model (LewisLabUCSD/celegans_reconciliation), a genome-scale metabolic model of an organism or community that the file does not name. It holds 11 reactions and 52 genes.

1. ATP:D-glucosamine 6-phosphotransferase
   ATP + D-Glucosamine => ADP + H+ + D-Glucosamine 6-phosphate  (cytosol)
   Genes: F14B4.2 or H25P06.1 or Y77E11A.1

2. D-glucosamine-6-phosphate aminohydrolase (ketol isomerizing)
   H2O + D-Glucosamine 6-phosphate => D-Fructose 6-phosphate + Ammonium  (cytosol)
   Genes: T03F6.3

3. acetyl-CoA:D-glucosamine-6-phosphate N-acetyltransferase
   Acetyl-CoA + D-Glucosamine 6-phosphate => H+ + Coenzyme A + N-Acetyl-D-glucosamine 6-phosphate  (cytosol)
   Genes: gna-1 or gna-2

4. N-Acetyl-D-glucosamine-6-phosphate amidohydrolase
   H2O + N-Acetyl-D-glucosamine 6-phosphate => Acetate + D-Glucosamine 6-phosphate  (cytosol)
   Genes: F59B2.3

5. N-Acetyl-D-glucosamine 1-phosphate 1,6-phosphomutase
   N-Acetyl-D-glucosamine 6-phosphate <=> N-Acetyl-D-glucosamine 1-phosphate  (cytosol)
   Genes: F21D5.1

6. UTP:N-acetyl-alpha-D-glucosamine-1-phosphate uridylyltransferase
   H+ + UTP + N-Acetyl-D-glucosamine 1-phosphate <=> Diphosphate + UDP-N-acetyl-D-glucosamine  (cytosol)
   Genes: C36A4.4 or K06B9.2

7. UDP-N-acetyl-D-glucosamine:chitin 4-beta-N-acetylglucosaminyl-transferase
   UDP-N-acetyl-D-glucosamine => H+ + UDP + Chitin (monomer)  (cytosol)
   Genes: chs-1 or chs-2

8. [1,4-(N-Acetyl-beta-D-glucosaminyl)]n glycanohydrolase
   H2O + Chitin (monomer) => N-Acetyl-D-glucosamine  (cytosol)
   Genes: C08B6.4 or C45E5.3 or R09D1.14 or R10D12.15 or T05H4.7 or T19H5.6 or T26F2.1 or chil-1 or chil-11 or chil-12 or chil-13 or chil-15 or chil-16 or chil-17 or chil-18 or chil-19 or chil-2 or chil-20 or chil-21 or chil-22 or chil-23 or chil-24 or chil-25 or chil-27 or chil-28 or chil-3 or chil-4 or chil-5 or chil-6 or chil-7 or chil-8 or chil-9 or cht-1 or cht-2 or cht-4 or lmd-4 or lmd-5

9. ATP:N-acetyl-D-glucosamine 6-phosphotransferase
   ATP + N-Acetyl-D-glucosamine => ADP + H+ + N-Acetyl-D-glucosamine 6-phosphate  (cytosol)
   Genes: W06B4.2

10. UDP-glucose 4,6-hydro-lyase (UDP-4-dehydro-6-deoxy-D-glucose-forming)
   UDPglucose => H2O + UDP-4-keto-6-deoxy-D-glucose  (cytosol)
   Genes: C01F1.3

11. UDP-D-xylose demand
   UDP-4-keto-6-deoxy-D-glucose =>  (cytosol)
   Genes: NA